Reactions with no subsystem in Paenibacillus polymyxa (strain SC2) (part 5 of 6)
Subsystem of Path2Models BMID000000140438, a genome-scale metabolic model of Paenibacillus polymyxa (strain SC2). It holds 799 reactions and 638 genes.

- a tRNA precursor with a 5' extension and a short 3' extension <-> a single-stranded RNA + a tRNA precursor with a short 3' extension in the intracellular. MNXR19665_i (EC 3.1.26.5), encoded by MetaCyc_GBY1_3013_MONOMER or MetaCyc_GBY1_5607_MONOMER.
- RNase E degradation substrate mRNA <-> a single-stranded RNA in the intracellular. MNXR19661_i (EC 3.1.26.12), encoded by MetaCyc_GBY1_3013_MONOMER.
- RNase E mRNA processing substrate <-> RNase E processing product mRNA + a single-stranded RNA in the intracellular. MNXR24321_i (EC 3.1.26.12), encoded by MetaCyc_GBY1_3013_MONOMER.
- 5S rRNA + 2 a single-stranded RNA <-> 9S rRNA in the intracellular. MNXR24322_i (EC 3.1.26.12), encoded by MetaCyc_GBY1_3013_MONOMER.
- RNase G degradation substrate mRNA <-> 2 a single-stranded RNA in the intracellular. MNXR24323_i (EC 3.1.26.12), encoded by MetaCyc_GBY1_3013_MONOMER.
- RNase III mRNA processing substrate <-> RNase III processing product mRNA + 2 a single-stranded RNA in the intracellular. MNXR19663_i (EC 3.1.26.3), encoded by MetaCyc_GBY1_2141_MONOMER or MetaCyc_GBY1_3013_MONOMER or MetaCyc_GBY1_4946_MONOMER.
- a tRNA precursor with a 5' extension <-> a single-stranded RNA + an uncharged tRNA in the intracellular. MNXR24308_i (EC 3.1.26.5), encoded by MetaCyc_GBY1_3013_MONOMER or MetaCyc_GBY1_5607_MONOMER.
- a tRNA precursor with a short 3' extension <-> an uncharged tRNA + a nucleoside monophosphate in the intracellular. MNXR38002_i (EC 3.1.13.5), no gene assigned.
- ribonucleoside diphosphate + an uncharged tRNA <-> a tRNA precursor with a short 3' extension + phosphate in the intracellular. MNXR38000_i (EC 2.7.7.56), encoded by MetaCyc_GBY1_6171_MONOMER or MetaCyc_GBY1_4337_MONOMER or MetaCyc_GBY1_4338_MONOMER.
- DNA <-> DNA + a nucleoside monophosphate in the intracellular. MNXR36846_i (EC 3.1.11.2), encoded by MetaCyc_GBY1_332_MONOMER.
- a nucleoside monophosphate <-> RNase II degradation substrate mRNA in the intracellular. MNXR36848_i (EC 3.1.13.1), encoded by MetaCyc_GBY1_3013_MONOMER.
- H2O + a RNA-DNA hybrid <-> DNA + a nucleoside monophosphate in the intracellular. MNXR61655_i (EC 3.1.26.4), encoded by MetaCyc_GBY1_2154_MONOMER.
- H2O + a dinucleotide (nucleic acid) <-> 2 H(+) + 2 a nucleoside monophosphate in the intracellular. MNXR62054_i (EC 3.6.1.9), encoded by MetaCyc_GBY1_4813_MONOMER.
- H2O + a nucleoside monophosphate <-> ribonucleoside + phosphate in the intracellular. 5'-ribonucleotide phosphohydrolase (EC 3.1.3.31, 3.1.3.5), encoded by MetaCyc_GBY1_509_MONOMER or MetaCyc_GBY1_1229_MONOMER or MetaCyc_GBY1_1794_MONOMER or MetaCyc_GBY1_4776_MONOMER. KEGG R07297.
- DNA <-> a nucleoside monophosphate in the intracellular. MNXR37948_i (EC 3.1.11.-), encoded by MetaCyc_GBY1_5914_MONOMER or MetaCyc_GBY1_1998_MONOMER or MetaCyc_GBY1_3375_MONOMER.
- H2O + oligonucleotide <-> a nucleoside monophosphate in the intracellular. MNXR61639_i (EC 3.1.13.3), encoded by MetaCyc_GBY1_5875_MONOMER.
- H2O + DNA <-> a 5'-phospho terminated DNA + a 3'-hydroxy terminated DNA in the intracellular. MNXR61647_i (EC 3.1.21.7), encoded by MetaCyc_GBY1_501_MONOMER.
- DNA + 2,6-diamino-5-formamido-4-hydroxypyrimidine <-> a DNA containing ring-opened 7-methylguanine + H2O in the intracellular. MNXR36914_i (EC 3.2.2.23), encoded by MetaCyc_GBY1_1850_MONOMER.
- 2'-deoxyribonucleoside triphosphate + DNA <-> diphosphate(3-) + DNA in the intracellular. Deoxynucleoside triphosphate:DNA deoxynucleotidyltransferase (EC 2.7.7.31, 2.7.7.49, 2.7.7.7), encoded by MetaCyc_GBY1_5657_MONOMER or MetaCyc_GBY1_5914_MONOMER or MetaCyc_GBY1_6265_MONOMER or MetaCyc_GBY1_2_MONOMER or MetaCyc_GBY1_158_MONOMER or MetaCyc_GBY1_1823_MONOMER or MetaCyc_GBY1_1849_MONOMER or MetaCyc_GBY1_2001_MONOMER or MetaCyc_GBY1_2222_MONOMER or MetaCyc_GBY1_3375_MONOMER or MetaCyc_GBY1_3748_MONOMER. KEGG R00379.
- ATP + DNA <-> ADP + a double stranded DNA with 5'-terminal phosphate + phosphate in the intracellular. MNXR36856_i (EC 3.1.21.3), encoded by MetaCyc_GBY1_5873_MONOMER.
- Geranylgeranyl diphosphate + 3 Isopentenyl diphosphate <-> 3 diphosphate(3-) + all-trans-Heptaprenyl diphosphate in the intracellular. MNXR62383_i (EC 2.5.1.-), encoded by MetaCyc_GBY1_3211_MONOMER or MetaCyc_GBY1_3216_MONOMER.
- 4-hydroxybenzoate + all-trans-Heptaprenyl diphosphate <-> diphosphate(3-) + 3-heptaprenyl-4-hydroxybenzoate in the intracellular. MNXR63715_i (EC 2.5.1.39), encoded by MetaCyc_GBY1_3214_MONOMER.
- H(+) + diphosphate(3-) + 3-decaprenyl-4-hydroxybenzoate <-> 4-hydroxybenzoate + all-trans-decaprenyl diphosphate in the intracellular. MNXR56197_i (EC 2.5.1.39), encoded by MetaCyc_GBY1_3214_MONOMER.
- 4-hydroxybenzoate + a polyisoprenyl diphosphate <-> diphosphate(3-) + a 4-hydroxy-3-polyprenylbenzoate in the intracellular. MNXR21421_i (EC 2.5.1.39), encoded by MetaCyc_GBY1_3214_MONOMER.
- diphosphate(3-) + RNA <-> RNA + ribonucleoside triphosphate in the intracellular. MNXR14612_i (EC 2.7.7.48, 2.7.7.6), encoded by MetaCyc_GBY1_145_MONOMER or MetaCyc_GBY1_4893_MONOMER or MetaCyc_GBY1_4932_MONOMER or MetaCyc_GBY1_4933_MONOMER.
- RNA + H2O <-> a 3' phosphooligonucleotide + nucleoside 3'-phosphate in the intracellular. MNXR61660_i (EC 3.1.27.1, 3.1.27.5), encoded by MetaCyc_GBY1_3013_MONOMER.
- RNA + ribonucleoside diphosphate <-> RNA + phosphate in the intracellular. MNXR17217_i (EC 2.7.7.56, 2.7.7.8), encoded by MetaCyc_GBY1_2234_MONOMER or MetaCyc_GBY1_6171_MONOMER or MetaCyc_GBY1_4337_MONOMER or MetaCyc_GBY1_4338_MONOMER.
- H(+) + ATP + ribonucleoside diphosphate <-> ribonucleoside triphosphate + ADP in the intracellular. ATP:nucleoside-diphosphate phosphotransferase (EC 2.7.4.6), encoded by MetaCyc_GBY1_3210_MONOMER. KEGG R00331.
- ATP + a glutamine synthase <-> diphosphate(3-) + adenylyl-glutamine synthase in the intracellular. MNXR20434_i (EC 2.7.7.42), encoded by MetaCyc_GBY1_899_MONOMER or MetaCyc_GBY1_2988_MONOMER.
- 2 diphosphate(3-) + c-di-GMP(2-) <-> 2 GTP in the intracellular. GTP:GTP guanylyltransferase (EC 2.7.7.65), encoded by MetaCyc_GBY1_492_MONOMER or MetaCyc_GBY1_769_MONOMER or MetaCyc_GBY1_1565_MONOMER or MetaCyc_GBY1_2012_MONOMER or MetaCyc_GBY1_5036_MONOMER or MetaCyc_GBY1_5223_MONOMER. KEGG R08057.
- H(+) + diphosphate(3-) + GTP <-> H(+) + guanosine 3'-diphosphate 5'-triphosphate + H2O in the intracellular. MNXR63945_i (EC 3.1.7.2), encoded by MetaCyc_GBY1_4206_MONOMER.
- ATP + messenger RNA <-> diphosphate(3-) + messenger RNA in the intracellular. MNXR62071_i (EC 2.7.7.19), encoded by MetaCyc_GBY1_6171_MONOMER or MetaCyc_GBY1_3179_MONOMER.
- diphosphate(3-) + (Z)-15-tetracosenoyl-CoA + AMP <-> CoA + ATP + nervonate in the intracellular. MNXR55353_i (EC 6.2.1.3), encoded by MetaCyc_GBY1_84_MONOMER.
- H(+) + MoO2-molybdopterin cofactor + GTP <-> diphosphate(3-) + Mo(VI)-molybdopterin guanine dinucleotide in the intracellular. MNXR63860_i (EC 2.7.7.77), encoded by MetaCyc_GBY1_2945_MONOMER.
- pristanate + CoA + ATP <-> pristanoyl-CoA + diphosphate(3-) + AMP in the intracellular. RXN66-484, encoded by MetaCyc_GBY1_84_MONOMER.
- diphosphate(3-) + AMP + a (R)-2-hydroxy straight chain 2,3,4-saturated fatty acyl CoA <-> CoA + ATP + a (R)-2-hydroxy straight chain 2,3,4-saturated fatty acid in the intracellular. MNXR64146_i (EC 6.2.1.-), no gene assigned.
- phytenate: C20H37O2 + ATP + CoA <-> phytenoyl-CoA: C41H68N7O17P3S + AMP + diphosphate(3-) in the intracellular. RXN66-480, encoded by MetaCyc_GBY1_84_MONOMER.
- diphosphate(3-) + AMP + octanoyl-CoA(4-) <-> CoA + ATP + octanoate in the intracellular. MNXR2041_i (EC 6.2.1.2, 6.2.1.3), encoded by MetaCyc_GBY1_84_MONOMER.
- caprate + CoA + ATP <-> diphosphate(3-) + AMP + decanoyl-CoA in the intracellular. MNXR1994_i (EC 6.2.1.3), encoded by MetaCyc_GBY1_84_MONOMER.
- an oxidized electron-transfer flavoprotein + decanoyl-CoA <-> a reduced electron-transfer flavoprotein + trans-dec-2-enoyl-CoA in the intracellular. MNXR63112_i (EC 1.3.8.7), encoded by MetaCyc_GBY1_5353_MONOMER.
- an oxidized electron-transfer flavoprotein + a medium-chain 2,3,4-saturated fatty acyl CoA <-> a reduced electron-transfer flavoprotein + a medium-chain trans-2,3-dehydroacyl-CoA in the intracellular. MNXR62459_i (EC 1.3.8.7), encoded by MetaCyc_GBY1_5353_MONOMER.
- an oxidized electron-transfer flavoprotein + a 2,3,4-saturated fatty acyl CoA <-> a reduced electron-transfer flavoprotein + a trans-2-enoyl-CoA in the intracellular. MNXR61857_i (EC 1.3.8.-), encoded by MetaCyc_GBY1_5353_MONOMER.
- crotonoyl-CoA(4-) + a reduced electron-transfer flavoprotein <-> an oxidized electron-transfer flavoprotein + butanoyl-CoA in the intracellular. MNXR20180_i (EC 1.3.8.1), no gene assigned.
- an oxidized electron-transfer flavoprotein + glutaryl-CoA(5-) <-> a reduced electron-transfer flavoprotein + trans-glutaconyl-CoA in the intracellular. MNXR20413_i (EC 1.3.8.-), no gene assigned.
- acetoacetate + butanoyl-CoA <-> butyrate + acetoacetyl-CoA in the intracellular. MNXR61623_i (EC 2.8.3.9), encoded by MetaCyc_GBY1_1328_MONOMER.
- acetoacetate + succinyl-CoA <-> succinate(2-) + acetoacetyl-CoA in the intracellular. MNXR64155_i (EC 2.8.3.5), no gene assigned.
- H(+) + succinate(2-) + cystathionine <-> L-cysteine zwitterion + O-succinyl-L-homoserinate(1-) in the intracellular. R02508 (EC 2.5.1.48), encoded by PPSC2_c1514. KEGG R02508.
- L-cysteine zwitterion + an L-cysteine desulfurase <-> L-alanine zwitterion + an [L-cysteine desulfurase]-S-sulfanyl-L-cysteine in the intracellular. MNXR24160_i (EC 2.8.1.7), no gene assigned.
- AMP + an L-cysteine desulfurase + a thiocarboxy-adenylated-[ThiS-Protein] <-> an [L-cysteine desulfurase]-S-sulfanyl-L-cysteine + a carboxy-adenylated-[ThiS sulfur-carrier protein] in the intracellular. MNXR22265_i, no gene assigned.
- a ThiI sulfur-carrier protein + AMP + a thiocarboxy-adenylated-[ThiS-Protein] <-> a [ThiI sulfur-carrier protein]-S-sulfanylcysteine + a carboxy-adenylated-[ThiS sulfur-carrier protein] in the intracellular. MNXR24016_i, no gene assigned.
- L-cysteine zwitterion + a [ThiI sulfur-carrier protein]-L-cysteine <-> a [ThiI sulfur-carrier protein]-S-sulfanylcysteine + L-alanine zwitterion in the intracellular. MNXR49832_i (EC 2.8.1.7), encoded by MetaCyc_GBY1_4184_MONOMER.
- H2O + L-alanine zwitterion + thio-molybdenum cofactor <-> 2 H(+) + MoO2-molybdopterin cofactor + L-cysteine zwitterion in the intracellular. MNXR63507_i (EC 2.8.1.9), encoded by MetaCyc_GBY1_683_MONOMER.
- O-phosphonato-L-homoserine(2-) + L-cysteine zwitterion <-> L-cystathionine dizwitterion + phosphate in the intracellular. MNXR20243_i (EC 2.5.1.-), encoded by MetaCyc_GBY1_1597_MONOMER or MetaCyc_GBY1_2435_MONOMER.
- 'activated' tRNA + L-cysteine zwitterion <-> tRNA containing a thionucleotide + L-serine in the intracellular. L-Cysteine:tRNA sulfurtransferase (EC 2.8.1.4), encoded by MetaCyc_GBY1_3673_MONOMER. KEGG R03923.
- (5-hydroxyindol-3-yl)acetaldehyde + L-cysteine zwitterion <-> 5-hydroxyindole thiazolidine carboxylate + H2O in the intracellular. MNXR21031_i, no gene assigned.
- CoA + O-succinyl-L-homoserinate(1-) <-> L-homoserine zwitterion + succinyl-CoA in the intracellular. MNXR61980_i (EC 2.3.1.46), encoded by MetaCyc_GBY1_1596_MONOMER.
- ADP + phosphate + succinyl-CoA <-> CoA + succinate(2-) + ATP in the intracellular. MNXR64187_i (EC 6.2.1.5), encoded by MetaCyc_GBY1_2165_MONOMER or MetaCyc_GBY1_2166_MONOMER or MetaCyc_GBY1_3436_MONOMER.
- H(+) + CoA + succinate(2-) + GTP <-> GDP(2-) + phosphate + succinyl-CoA in the intracellular. MNXR64188_i (EC 6.2.1.4), encoded by MetaCyc_GBY1_3436_MONOMER.
- H(+) + CoA + itaconate(2-) + GTP <-> itaconyl-CoA(5-) + GDP(2-) + phosphate in the intracellular. Itaconate:CoA ligase (GDP-forming) (EC 6.2.1.4), encoded by MetaCyc_GBY1_3436_MONOMER. KEGG R02405.
- H(+) + guanosine 3',5'-bis(diphosphate) + AMP <-> ATP + GDP(2-) in the intracellular. MNXR55552_i (EC 2.7.6.5), encoded by MetaCyc_GBY1_653_MONOMER or MetaCyc_GBY1_4206_MONOMER.
- H2O + dGDP + an oxidized NrdH glutaredoxin-like protein <-> GDP(2-) + a reduced NrdH glutaredoxin-like protein in the intracellular. MNXR63988_i (EC 1.17.4.-), no gene assigned.
- H2O + dADP + an oxidized NrdH glutaredoxin-like protein <-> ADP + a reduced NrdH glutaredoxin-like protein in the intracellular. MNXR63987_i (EC 1.17.4.-), no gene assigned.
- CDP + an oxidized NrdH glutaredoxin-like protein <-> H2O + dCDP + a reduced NrdH glutaredoxin-like protein in the intracellular. MNXR62119_i (EC 1.17.4.-), no gene assigned.
- UDP + a reduced NrdH glutaredoxin-like protein <-> H2O + dUDP + an oxidized NrdH glutaredoxin-like protein in the intracellular. MNXR63986_i (EC 1.17.4.-), no gene assigned.
- a cis-3-enoyl-CoA <-> a trans-2-enoyl-CoA in the intracellular. MNXR20332_i (EC 5.3.3.8), encoded by MetaCyc_GBY1_3165_MONOMER.
- diphosphate(3-) + AMP + oleoyl-CoA(4-) <-> CoA + ATP + oleate in the intracellular. MNXR2010_i (EC 6.2.1.3), encoded by MetaCyc_GBY1_84_MONOMER.
- diphosphate(3-) + AMP + acyl-CoA <-> CoA + ATP + oleate in the intracellular. MNXR22988_i (EC 6.2.1.3), encoded by MetaCyc_GBY1_84_MONOMER.
- H2O + an all-trans-retinyl ester <-> oleate + all-trans-retinol in the intracellular. MNXR22237_i (EC 3.1.1.1), encoded by MetaCyc_GBY1_405_MONOMER or MetaCyc_GBY1_871_MONOMER or MetaCyc_GBY1_954_MONOMER or MetaCyc_GBY1_1355_MONOMER or MetaCyc_GBY1_5179_MONOMER.
- diphosphate(3-) + AMP + eicosapentaenoyl-CoA <-> CoA + all-cis-5,8,11,14,17-icosapentaenoate + ATP in the intracellular. MNXR62726_i (EC 6.2.1.3), encoded by MetaCyc_GBY1_84_MONOMER.
- 2 H(+) + 3-oxocholest-4-en-26-oate + CoA + ATP <-> diphosphate(3-) + AMP + 3-oxocholest-4-en-26-oyl-CoA in the intracellular. MNXR62670_i (EC 6.2.1.3), encoded by MetaCyc_GBY1_84_MONOMER.
- diphosphate(3-) + AMP + α-linolenoyl-CoA <-> CoA + ATP + alpha-linolenate in the intracellular. MNXR55347_i (EC 6.2.1.3), encoded by MetaCyc_GBY1_84_MONOMER.
- diphosphate(3-) + AMP + 3-[(3aS,4S,7aS)-7a-methyl-1,5-dioxo-octahydro-1H-inden-4-yl]propanoyl-CoA <-> CoA + ATP + 9,17-dioxo-1,2,3,4,10,19-hexanorandrostan-5-oate in the intracellular. MNXR22341_i (EC 6.2.1.3), encoded by MetaCyc_GBY1_84_MONOMER.
- diphosphate(3-) + AMP + a 3-methyl-branched 2,3,4-saturated fatty acyl-CoA <-> CoA + ATP + a 3-methyl-branched 2,3,4-saturated fatty acid in the intracellular. MNXR64141_i (EC 6.2.1.-), encoded by MetaCyc_GBY1_84_MONOMER.
- diphosphate(3-) + AMP + linoleoyl-CoA(4-) <-> CoA + linoleate + ATP in the intracellular. MNXR2015_i (EC 6.2.1.3), encoded by MetaCyc_GBY1_84_MONOMER.
- a 2-methyl branched 2,3,4-saturated fatty acid: + CoA + ATP <-> a 2-methyl branched 2,3,4-saturated fatty acyl-CoA: + diphosphate(3-) + AMP in the intracellular. RXN66-483, encoded by MetaCyc_GBY1_84_MONOMER.
- H(+) + an apo glycine-cleavage complex H protein + lipoate + ATP <-> diphosphate(3-) + AMP + a [glycine-cleavage complex H protein] N6-lipoyl-L-lysine in the intracellular. MNXR24114_i (EC 2.7.7.63), encoded by MetaCyc_GBY1_869_MONOMER.
- a [lipoyl-carrier protein] N6-lipoyl-L-lysine + glycine cleavage system lipoyl carrier <-> a [glycine-cleavage complex H protein] N6-lipoyl-L-lysine + lipoylprotein in the intracellular. MNXR62752_i (EC 2.3.1.200), no gene assigned.
- AMP + a [glycine-cleavage complex H protein] N6-lipoyl-L-lysine <-> an apo glycine-cleavage complex H protein + lipoyl-AMP(1-) in the intracellular. MNXR62758_i (EC 2.7.7.63), encoded by MetaCyc_GBY1_869_MONOMER.
- AMP + a [lipoyl-carrier protein] N6-lipoyl-L-lysine <-> lipoyl-AMP(1-) + lipoylprotein in the intracellular. MNXR63595_i (EC 2.7.7.63), encoded by MetaCyc_GBY1_869_MONOMER or MetaCyc_GBY1_1455_MONOMER.
- H2O + a [lipoyl-carrier protein] N6-lipoyl-L-lysine <-> lipoate + lipoylprotein in the intracellular. MNXR62751_i (EC 3.5.1.-), no gene assigned.
- 2-Amino-4-hydroxy-6-hydroxymethyl-7,8-dihydropteridine diphosphate + 4-(β-D-ribofuranosyl)aminobenzene-5'-phosphate <-> 2 H(+) + diphosphate(3-) + 7,8-H2pterin-6-yl-methyl-4-(β-D-ribofuranosyl)aminobenzene 5'-phosphate in the intracellular. MNXR55232_i, encoded by MetaCyc_GBY1_73_MONOMER.
- 2 H(+) + diphosphate(3-) + AMP + a [tRNAIle2]-2-lysidine34 <-> a [tRNAIle2]-cytidine34 + ATP + L-lysinium(1+) in the intracellular. MNXR63196_i (EC 6.3.4.19), encoded by MetaCyc_GBY1_61_MONOMER.
- beta-D-glucose 6-phosphate(2-) + L-lysinium(1+) <-> fructoselysine-6-phosphate + H2O in the intracellular. MNXR24374_i, encoded by MetaCyc_GBY1_1803_MONOMER.
- H(+) + fructoselysine-6-phosphate + ADP <-> fructoselysine + ATP in the intracellular. R08124 (EC 2.7.1.-), encoded by MetaCyc_GBY1_598_MONOMER. KEGG R08124.
- fructoselysine <-> psicoselysine in the intracellular. MNXR24182_i, encoded by MetaCyc_GBY1_595_MONOMER.
- ATP + a tRNA precursor + 2 CTP(3-) <-> 3 diphosphate(3-) + a tRNA containing a 3' CCA end in the intracellular. MNXR24844_i (EC 2.7.7.72), encoded by MetaCyc_GBY1_6171_MONOMER.
- a biotinylated [BCCP monomer] + diphosphate(3-) + AMP <-> a [biotin-carboxyl-carrier protein monomer] + ATP + biotin in the intracellular. MNXR20176_i (EC 6.3.4.15), no gene assigned.
- acetate + ATP + a [citrate-lyase] (thiol form) <-> diphosphate(3-) + AMP + a [citrate-lyase] (acetyl form) in the intracellular. MNXR20224_i (EC 6.2.1.22), no gene assigned.
- S-acetylphosphopantotheine(2-) + a [citrate-lyase] (thiol form) <-> D-pantetheine 4'-phosphate + a [citrate-lyase] (acetyl form) in the intracellular. MNXR19391_i (EC 2.3.1.49), no gene assigned.
- 6 H2O + a [citrate-lyase] (acetyl form) <-> 6 acetate + a [citrate-lyase] (thiol form) in the intracellular. MNXR20227_i (EC 3.1.2.16), no gene assigned.
- diphosphate(3-) + AMP + a tRNA 2-thiouridine34 + a [TusE sulfur carrier protein]-L-cysteine <-> a tRNA uridine34 + a [TusE sulfur carrier protein]-S-sulfanylcysteine + ATP in the intracellular. MNXR24126_i, encoded by MetaCyc_GBY1_4186_MONOMER.
- 4 diphosphate(3-) + D-phenylalanyl-L-prolyl-L-valyl-L-ornithyl-L-leucyl-[NRPS-pcp] + 4 AMP + 4 an NRPS containing a [peptidyl-carrier-protein] domain <-> L-ornithinium(1+) + D-phenylalanyl-[NRPS-pcp] + L-proline + L-leucine zwitterion + L-valine zwitterion + 4 ATP + 4 an NRPS containing a [peptidyl-carrier-protein] domain in the intracellular. MNXR23960_i, no gene assigned.
- ATP + an NRPS containing a [peptidyl-carrier-protein] domain + L-phenylalanine <-> diphosphate(3-) + D-phenylalanyl-[NRPS-pcp] + AMP in the intracellular. MNXR23959_i, no gene assigned.
- 2 D-phenylalanyl-L-prolyl-L-valyl-L-ornithyl-L-leucyl-[NRPS-pcp] <-> 2 an NRPS containing a [peptidyl-carrier-protein] domain + gramicidin S in the intracellular. MNXR63801_i, encoded by MetaCyc_GBY1_4840_MONOMER.
- a polycistronic tRNA precursor <-> a polycistronic tRNA precursor + a tRNA precursor with a 5' extension and a long 3' trailer in the intracellular. MNXR24306_i (EC 3.1.26.12), encoded by MetaCyc_GBY1_3013_MONOMER.
- thioredoxin + a protein-L-methionine-(R)-S-oxide <-> thioredoxin disulfide + H2O + L-methionine zwitterion in the intracellular. MNXR61474_i (EC 1.8.4.12), encoded by MetaCyc_GBY1_2024_MONOMER or MetaCyc_GBY1_3367_MONOMER.
- thioredoxin + ribonucleoside diphosphate <-> thioredoxin disulfide + H2O + 2'-deoxyribonucleoside diphosphate in the intracellular. 2'-Deoxyribonucleoside diphosphate:oxidized-thioredoxin 2'-oxidoreductase (EC 1.17.4.1), encoded by MetaCyc_GBY1_5701_MONOMER or MetaCyc_GBY1_5702_MONOMER or MetaCyc_GBY1_579_MONOMER or MetaCyc_GBY1_580_MONOMER or MetaCyc_GBY1_2056_MONOMER or MetaCyc_GBY1_2057_MONOMER. KEGG R04294.
- thioredoxin <-> thioredoxin disulfide + 2 e(-) in the intracellular. MNXR64198_i, no gene assigned.
- H2O + a peptide with a leader sequence <-> a leader sequence + a peptide in the intracellular. MNXR61786_i (EC 3.4.21.89), encoded by MetaCyc_GBY1_5662_MONOMER or MetaCyc_GBY1_5741_MONOMER or MetaCyc_GBY1_864_MONOMER or MetaCyc_GBY1_2152_MONOMER or MetaCyc_GBY1_2176_MONOMER or MetaCyc_GBY1_3625_MONOMER or MetaCyc_GBY1_5382_MONOMER.
- H2O + a peptide <-> an L-amino acid + a peptide in the intracellular. MNXR61739_i (EC 3.4.11.1, 3.4.11.14, 3.4.11.16, 3.4.11.9, 3.4.16.5, 3.4.17.1, 3.4.17.18, 3.4.17.19), encoded by MetaCyc_GBY1_3091_MONOMER or MetaCyc_GBY1_364_MONOMER.
- H2O + protein polypeptide chain <-> an L-amino acid + a peptide in the intracellular. MNXR61741_i (EC 3.4.11.-, 3.4.11.13, 3.4.11.22, 3.4.11.23), encoded by MetaCyc_GBY1_364_MONOMER.
- H2O + tripeptide <-> an L-amino acid + dipeptide in the intracellular. MNXR61746_i (EC 3.4.11.4), encoded by MetaCyc_GBY1_3288_MONOMER or MetaCyc_GBY1_5333_MONOMER.
- H2O + peptidoglycan <-> N-acetylmuramate + a peptide in the intracellular. MNXR61806_i (EC 3.4.24.32, 3.5.1.28), encoded by MetaCyc_GBY1_4885_MONOMER or MetaCyc_GBY1_5276_MONOMER.
- protein polypeptide chain <-> a peptide in the intracellular. MNXR61742_i (EC 3.4.11.15, 3.4.11.20, 3.4.11.21, 3.4.11.3, 3.4.11.6, 3.4.18.1, 3.4.21.-, 3.4.21.1, 3.4.21.10, 3.4.21.100, 3.4.21.102, 3.4.21.103, 3.4.21.106, 3.4.21.107, 3.4.21.108, 3.4.21.109, 3.4.21.112, 3.4.21.117, 3.4.21.118, 3.4.21.12, 3.4.21.19, 3.4.21.2, 3.4.21.20, 3.4.21.25, 3.4.21.26, 3.4.21.3, 3.4.21.34, 3.4.21.35, 3.4.21.36, 3.4.21.37, 3.4.21.39, 3.4.21.4, 3.4.21.48, 3.4.21.49, 3.4.21.50, 3.4.21.53, 3.4.21.57, 3.4.21.59, 3.4.21.61, 3.4.21.62, 3.4.21.63, 3.4.21.64, 3.4.21.65, 3.4.21.66, 3.4.21.67, 3.4.21.70, 3.4.21.71, 3.4.21.76, 3.4.21.78, 3.4.21.79, 3.4.21.80, 3.4.21.81, 3.4.21.82, 3.4.21.90, 3.4.21.91, 3.4.21.92, 3.4.21.93, 3.4.21.94, 3.4.21.96, 3.4.21.97, 3.4.21.99, 3.4.22.1, 3.4.22.10, 3.4.22.15, 3.4.22.16, 3.4.22.2, 3.4.22.25, 3.4.22.27, 3.4.22.3, 3.4.22.30, 3.4.22.31, 3.4.22.32, 3.4.22.33, 3.4.22.34, 3.4.22.35, 3.4.22.37, 3.4.22.38, 3.4.22.39, 3.4.22.41, 3.4.22.42, 3.4.22.43, 3.4.22.44, 3.4.22.46, 3.4.22.47, 3.4.22.48, 3.4.22.50, 3.4.22.51, 3.4.22.52, 3.4.22.6, 3.4.22.67, 3.4.22.7, 3.4.22.8, 3.4.23.1, 3.4.23.12, 3.4.23.16, 3.4.23.18, 3.4.23.19, 3.4.23.2, 3.4.23.20, 3.4.23.21, 3.4.23.22, 3.4.23.23, 3.4.23.24, 3.4.23.25, 3.4.23.26, 3.4.23.28, 3.4.23.29, 3.4.23.3, 3.4.23.30, 3.4.23.31, 3.4.23.32, 3.4.23.34, 3.4.23.40, 3.4.23.41, 3.4.23.42, 3.4.23.44, 3.4.23.47, 3.4.23.49, 3.4.23.5, 3.4.24.1, 3.4.24.11, 3.4.24.12, 3.4.24.15, 3.4.24.17, 3.4.24.18, 3.4.24.20, 3.4.24.21, 3.4.24.22, 3.4.24.23, 3.4.24.24, 3.4.24.25, 3.4.24.26, 3.4.24.27, 3.4.24.28, 3.4.24.29, 3.4.24.30, 3.4.24.31, 3.4.24.33, 3.4.24.34, 3.4.24.35, 3.4.24.36, 3.4.24.37, 3.4.24.38, 3.4.24.39, 3.4.24.40, 3.4.24.41, 3.4.24.42, 3.4.24.43, 3.4.24.44, 3.4.24.45, 3.4.24.46, 3.4.24.47, 3.4.24.48, 3.4.24.49, 3.4.24.50, 3.4.24.51, 3.4.24.52, 3.4.24.53, 3.4.24.54, 3.4.24.6, 3.4.24.60, 3.4.24.61, 3.4.24.62, 3.4.24.63, 3.4.24.65, 3.4.24.66, 3.4.24.67, 3.4.24.69, 3.4.24.72, 3.4.24.73, 3.4.24.74, 3.4.24.78, 3.4.24.81, 3.4.24.83, 3.4.24.85, 3.4.25.1, 5.3.4.1), encoded by MetaCyc_GBY1_4433_MONOMER or MetaCyc_GBY1_2937_MONOMER or MetaCyc_GBY1_3528_MONOMER or MetaCyc_GBY1_4280_MONOMER or MetaCyc_GBY1_4281_MONOMER.
- H(+) + NADH(2-) + a [lipoyl-carrier protein] N6-lipoyl-L-lysine <-> a [lipoyl-carrier protein] N6-dihydrolipoyl-L-lysine + NAD(+) in the intracellular. MNXR61473_i (EC 1.8.1.4), encoded by MetaCyc_GBY1_740_MONOMER or MetaCyc_GBY1_2979_MONOMER or MetaCyc_GBY1_3293_MONOMER.
- H(+) + NADH(2-) + lipoamide <-> (R)-dihydrolipoamide + NAD(+) in the intracellular. Dihydrolipoamide:NAD+ oxidoreductase (EC 1.8.1.4), encoded by MetaCyc_GBY1_740_MONOMER or MetaCyc_GBY1_2979_MONOMER or MetaCyc_GBY1_3293_MONOMER. KEGG R01698.
- H(+) + NADH(2-) + a [2-oxoglutarate dehydrogenase E2 protein] N6-lipoyl-L-lysine <-> a [2-oxoglutarate dehydrogenase E2 protein] N6-dihydrolipoyl-L-lysine + NAD(+) in the intracellular. MNXR22917_i (EC 1.8.1.4), no gene assigned.
- H2O + uroporphyrinogen III(8-) <-> hydroxymethylbilane in the intracellular. MNXR32575_i (EC 4.2.1.75), encoded by MetaCyc_GBY1_5203_MONOMER.
- H2O + arsenite(1-) + an oxidized glutaredoxin <-> a reduced glutaredoxin + arsenate(2-) in the intracellular. MNXR24028_i (EC 1.20.4.1), encoded by MetaCyc_GBY1_1488_MONOMER or MetaCyc_GBY1_1590_MONOMER or MetaCyc_GBY1_4811_MONOMER.
- purine ribonucleoside + arsenate(2-) <-> ribose-1-arsenate + purine nucleobase in the intracellular. MNXR37677_i (EC 2.4.2.1), encoded by MetaCyc_GBY1_3280_MONOMER or MetaCyc_GBY1_4789_MONOMER.
- a purine 2'-deoxyribonucleoside: + phosphate <-> purine nucleobase + 2-deoxy-alpha-D-ribose 1-phosphate(2-) in the intracellular. RXN-14029, encoded by MetaCyc_GBY1_3280_MONOMER or MetaCyc_GBY1_4789_MONOMER.
- purine ribonucleoside + phosphate <-> alpha-D-ribose 1-phosphate(2-) + purine nucleobase in the intracellular. MNXR37237_i (EC 2.4.2.1), encoded by MetaCyc_GBY1_3280_MONOMER or MetaCyc_GBY1_4789_MONOMER.
- H(+) + pyrimidine nucleoside + phosphate <-> alpha-D-ribose 1-phosphate(2-) + pyrimidine nucleobase in the intracellular. MNXR62083_i (EC 2.4.2.2), encoded by MetaCyc_GBY1_4788_MONOMER.
- H(+) + isobutyryl-CoA + FAD <-> H(+) + FADH2 + methylacrylyl-CoA in the intracellular. MNXR62024_i (EC 1.3.8.-), no gene assigned.
- H2O + methylacrylyl-CoA <-> 3-hydroxy-2-methylpropanoyl-CoA(4-) in the intracellular. MNXR62029_i (EC 4.2.1.17), no gene assigned.
- H(+) + CoA + 3-hydroxy-2-isobutyrate <-> 3-hydroxy-2-methylpropanoyl-CoA(4-) + H2O in the intracellular. 3-Hydroxy-2-methylpropanoyl-CoA hydrolase (EC 3.1.2.4), no gene assigned. KEGG R03352.
- 2 a biotinylated [BCCP monomer] <-> a biotinylated [BCCP dimer] in the intracellular. MNXR22800_i, no gene assigned.
- a biotinylated [BCCP dimer] + malonyl-CoA <-> a carboxylated-biotinylated [BCCP dimer] + acetyl-CoA(4-) in the intracellular. MNXR63875_i (EC 6.4.1.2), encoded by MetaCyc_GBY1_1827_MONOMER or MetaCyc_GBY1_3321_MONOMER.
- H(+) + ascorbate + L-dehydroascorbate <-> 2 Ascorbate radical in the intracellular. MNXR57496_i (EC 1.11.1.11), no gene assigned.
- 2 H2O + 2 Ascorbate radical <-> 2 H(+) + 2 ascorbate + hydrogen peroxide in the intracellular. MNXR56782_i (EC 1.11.1.11), no gene assigned.
- H(+) + 2 ascorbate + hydrogen peroxide <-> ascorbate + 2 H2O + L-dehydroascorbate in the intracellular. MNXR22154_i (EC 1.11.1.11), no gene assigned.
- H(+) + H2O + L-dehydroascorbate <-> dehydroascorbate (bicyclic form) in the intracellular. MNXR22392_i, no gene assigned.
- H(+) + 2,3-diketogulonate <-> dehydroascorbate (bicyclic form) in the intracellular. MNXR22391_i, no gene assigned.
- 3 H(+) + L-threonate + oxalate(2-) <-> hydrogen peroxide + dehydroascorbate (bicyclic form) in the intracellular. MNXR22393_i, no gene assigned.
- 3 H(+) + cyclic-2,3-O-oxalyl-L-threonate <-> dehydroascorbate (bicyclic form) in the intracellular. MNXR22397_i, no gene assigned.
- H2O + a pectin <-> methanol + a pectate in the intracellular. MNXR37225_i (EC 3.1.1.11), encoded by MetaCyc_GBY1_3527_MONOMER.
- a pectate <-> a pectate + a pectate oligosaccharide with 4-(4-deoxy-α-D-galact-4-enuronosyl)-D-galacturonate end in the intracellular. MNXR20019_i (EC 4.2.2.2), encoded by MetaCyc_GBY1_1027_MONOMER or MetaCyc_GBY1_1834_MONOMER or MetaCyc_GBY1_5383_MONOMER.